Glutathione metabolism in Saccharomyces cerevisiae S288C
Subsystem of The Consensus Genome-Scale Metabolic Model of Yeast (saranicolesousa/S4WC), a genome-scale metabolic model of Saccharomyces cerevisiae S288C. It holds 22 reactions and 32 genes.

1. hydrogen peroxide reductase (thioredoxin), EC 1.11.1.15
   H+ + hydrogen peroxide + TRX1 → 2 H2O + TRX1 disulphide  (peroxisome)
   Genes: (TRX2 and AHP1) or (TRX1 and AHP1)
   Evidence: PMID 14640681
   Note: MetaNetX ID curated (PR #220) | model.S(608,437) curated (PR #222)

2. thioredoxin, EC 1.11.1.15
   H+ + hydrogen peroxide + TRX1 → 2 H2O + TRX1 disulphide  (nucleus)
   Genes: (TRX2 and DOT5) or (DOT5 and TRX1)
   Evidence: PMID 12730197
   Note: MetaNetX ID curated (PR #220) | model.S(607,795) curated (PR #222)

3. Glutathione S-transferase omega-like 2 (EC 2.5.1.18) (Extracellular mutant protein 4) (Glutathione-dependent dehydroascorbate reductase) (EC 1.8.5.1)
   2 glutathione + dehydroascorbate ⇌ glutathione disulfide + ascorbate  (peroxisome)
   Genes: GTO1
   Note: added after new annotation (PR #142) | MetaNetX ID curated (PR #220)

4. Deaminated glutathione amidase (dGSH amidase) (EC 3.5.1.-) (Nitrilase homolog 1)
   H2O + N-(4-oxoglutarate)-L-cysteinylglycine ⇌ 2-oxoglutarate + L-cysteinylglycine  (cytoplasm)
   Genes: NIT2
   Note: added after new annotation (PR #142)

5. L-cysteinylglycine dipeptidase, EC 3.4.13.-
   H2O + L-cysteinylglycine ⇌ L-cysteine + L-glycine  (cytoplasm)
   Genes: DUG1
   Note: added after new annotation (PR #142)

6. gamma-glutamylcysteine synthetase, EC 6.3.2.2
   ATP + L-cysteine + L-glutamate → ADP + H+ + L-gamma-glutamyl-L-cysteine + phosphate  (cytoplasm)
   Genes: GSH1

7. glutathione synthetase, EC 6.3.2.3
   ATP + L-gamma-glutamyl-L-cysteine + L-glycine → ADP + glutathione + H+ + phosphate  (cytoplasm)
   Genes: GSH2

8. g-glutamyltransferase, EC 2.3.2.2, 3.4.19.13
   glutathione + L-alanine → L-cysteinylglycine + L-gamma-glutamyl-L-alanine  (cytoplasm)
   Genes: ECM38

9. glutathione peridoxase, EC 1.11.1.15, 1.11.1.9
   2 glutathione + hydrogen peroxide → glutathione disulfide + 2 H2O  (cytoplasm)
   Genes: URE2 or GPX2 or GRX1 or GRX2 or HYR1 or GPX1
   Note: rxnDirection curated (PR #227)

10. glutathione oxidoreductase, EC 1.8.1.7
   glutathione disulfide + H+ + NADPH → 2 glutathione + NADP(+)  (cytoplasm)
   Genes: (GRX1 and GLR1) or (GRX3 and GLR1) or (GRX2 and GLR1) or (GRX4 and GLR1)

11. (5-glutamyl)-peptide:amino-acid 5-glutamyltransferase, EC 3.4.-.-
   glutathione + H2O → L-cysteinylglycine + L-glutamate  (cytoplasm)
   Genes: DUG2 and DUG3
   Note: added after new annotation (PR #142)

12. Glutathione-specific gamma-glutamylcyclotransferase (Gamma-GCG) (EC 4.3.2.-)
   glutathione → L-cysteinylglycine + 5-oxo-L-proline  (cytoplasm)
   Genes: GCG1
   Note: added after new annotation (PR #142)

13. 5-oxo-L-proline amidohydrolase (ATP-hydrolysing), EC 3.5.2.9
   ATP + 2 H2O + 5-oxo-L-proline → ADP + H+ + L-glutamate + phosphate  (cytoplasm)
   Genes: OXP1
   Note: added after new annotation (PR #142) | MetaNetX ID curated (PR #220)

14. glutathione:dehydroascorbate oxidoreductase, EC 2.5.1.18, 1.8.5.1
   2 glutathione + dehydroascorbate ⇌ glutathione disulfide + ascorbate  (cytoplasm)
   Genes: ECM4
   Note: added after new annotation (PR #142) | MetaNetX ID curated (PR #220)

15. Deaminated glutathione amidase (dGSH amidase) (EC 3.5.1.-) (Nitrilase homolog 1)
   H2O + N-(4-oxoglutarate)-L-cysteinylglycine ⇌ 2-oxoglutarate + L-cysteinylglycine  (mitochondrion)
   Genes: NIT2
   Note: added after new annotation (PR #142)

16. S-adenosylmethioninamine:cadaverine 3-aminopropyltransferase, EC 2.5.1.16
   S-adenosylmethioninamine + cadaverine → 5'-S-methyl-5'-thioadenosine + H+ + aminopropylcadaverine  (cytoplasm)
   Genes: SPE3 or SPE4
   Note: New rxns from databases curation (PR #304)

17. glutathione oxidoreductase, EC 1.8.1.7
   glutathione disulfide + H+ + NADPH → 2 glutathione + NADP(+)  (mitochondrion)
   Genes: GRX5 and GLR1
   Evidence: PMID 14672937

18. glutathione peroxidase, mitochondria
   2 glutathione + hydrogen peroxide → glutathione disulfide + 2 H2O  (mitochondrion)
   Genes: GRX5
   Evidence: PMID 12138088
   Note: rxnDirection curated (PR #227)

19. hydrogen peroxide reductase (thioredoxin), EC 1.11.1.15
   H+ + hydrogen peroxide + TRX1 → 2 H2O + TRX1 disulphide  (cytoplasm)
   Genes: (TSA2 and TRX2) or (TSA2 and TRX1)
   Evidence: PMID 15210711
   Note: MetaNetX ID curated (PR #220) | model.S(601,435) curated (PR #222)

20. thioredoxin reductase (NADPH), EC 1.8.1.9
   NADPH + TRX1 disulphide → NADP(+) + TRX1  (cytoplasm)
   Genes: (TRR1 and TRX2) or (TRR1 and TRX1) or TRR1
   Note: alternative MetaNetX ID MNXR137353 (PR #220) | model.S(601,796) curated (PR #222)

21. hydrogen peroxide reductase (thioredoxin), EC 1.11.1.15
   H+ + hydrogen peroxide + TRX1 → 2 H2O + TRX1 disulphide  (mitochondrion)
   Genes: PRX1 and TRX3
   Evidence: PMID 10821871
   Note: MetaNetX ID curated (PR #220) | model.S(606,436) curated (PR #222)

22. thioredoxin reductase (NADPH), EC 1.8.1.7, 1.8.1.9
   NADPH + TRX1 disulphide → NADP(+) + TRX1  (mitochondrion)
   Genes: (TRX3 and TRR2) or (TRX3 and GLR1)
   Evidence: PMID 15701801
   Note: alternative MetaNetX ID MNXR137353 (PR #220) | model.S(606,797) curated (PR #222)